KBase model GCF_000144645.1: Lysine biosynthesis
Organism: Thermosediminibacter oceani DSM 16646
6 reactions and 3 genes.
The model file names no subsystems; reactions are grouped by the subsystem or pathway that their identifiers have in BiGG, VMH, KEGG or MetaCyc, so a group may be only a fragment of its pathway.

- LL-2,6-Diaminopimelate ⇌ meso-2,6-Diaminopimelate in the cytosol. LL-2,6-Diaminoheptanedioate 2-epimerase (EC 5.1.1.7), encoded by TOCE_RS05070. KEGG R02735.
- ATP + meso-2,6-Diaminopimelate + UDP-N-acetylmuramoyl-L-alanyl-D-glutamate → ADP + Phosphate + H+ + UDP-N-acetylmuramoyl-L-alanyl-D-gamma-glutamyl-meso-2-6-diaminopimelate in the cytosol. UDP-N-acetylmuramoyl-L-alanyl-D-glutamate:(L)-meso-2,6-diaminoheptanedioate gamma-ligase (ADP-forming) (EC 6.3.2.13), encoded by TOCE_RS04715. KEGG R02788.
- ATP + Ala-Ala + UDP-N-acetylmuramoyl-L-alanyl-D-gamma-glutamyl-meso-2-6-diaminopimelate → ADP + Phosphate + H+ + UDP-N-acetylmuramoyl-L-alanyl-D-glutamyl-6-carboxy-L-lysyl-D-alanyl- D-alanine in the cytosol. UDP-N-acetylmuramoyl-L-alanyl-D-glutamyl-meso-2,6-diaminoheptanedioate:D-alanyl-D-alanine ligase(ADP-forming) (EC 6.3.2.10, 6.3.2.15), no gene assigned. KEGG R04617.
- H+ + meso-2,6-Diaminopimelate → CO2 + L-Lysine in the cytosol. meso-2,6-diaminoheptanedioate carboxy-lyase (L-lysine-forming) (EC 4.1.1.20), encoded by TOCE_RS05660. KEGG R00451.
- L-2-Amino-6-oxopimelate → H2O + H+ + tetrahydrodipicolinate in the cytosol. rxn03012 (EC 3.5.99.-), no gene assigned. KEGG R04336.
- NADPH + H+ + Dihydrodipicolinate → NADP + tetrahydrodipicolinate in the cytosol. 2,3,4,5-Tetrahydrodipicolinate:NADP+ oxidoreductase (EC 1.3.1.26), no gene assigned. KEGG R04199.